Organism: Mus musculus
Category: Metabolic
Propagated by homology from PW024293

## Summary
A triglyceride (TG, triacylglycerol, TAG, or triacylglyceride) is an ester derived from glycerol and three fatty acids. Triglycerides are the main constituents of body fat in humans and other animals, as well as vegetable fat. They are also present in the blood to enable the bidirectional transference of adipose fat and blood glucose from the liver, and are a major component of human skin oils. (Wikipedia) De novo biosynthesis of triglycerides is also known as the phosphatidic acid pathway, and it is mainly associated with the liver and adipose tissue. All membrane-localized enzymes are coloured dark green in the image. First, dihydroxyacetone phosphate (or glycerone phosphate) from glycolysis is used by the cytosolic enzyme glycerol-3-phosphate dehydrogenase [NAD(+)] to synthesize sn-glycerol 3-phosphate. Second, the mitochondrial outer membrane enzyme glycerol-3-phosphate acyltransferase esterifies an acyl-group to the sn-1 position of sn-glycerol 3-phosphate to form 1-acyl-sn-glycerol 3-phosphate (lysophosphatidic acid or LPA). The next three steps are localized to the endoplasmic reticulum membrane. The enzyme 1-acyl-sn-glycerol-3-phosphate acyltransferase converts LPA into phosphatidic acid (1,2-diacyl-sn-glycerol 3-phosphate) by esterifying an acyl-group to the sn-2 position of the glycerol backbone. Next, magnesium-dependent phosphatidate phosphatase catalyzes the conversion of phosphatidic acid into diacylglycerol. Last, the enzyme diacylglycerol O-acyltransferase synthesizes triacylglycerol from diacylglycerol and a fatty acyl-CoA.

## Proteins
Glycerol-3-phosphate dehydrogenase [NAD(+)], cytoplasmic (Gpd1, P13707); Glycerol-3-phosphate dehydrogenase [NAD(+)], cytoplasmic (Gpd1, Q5DTS5); Glycerol-3-phosphate acyltransferase; 1-acyl-sn-glycerol-3-phosphate acyltransferase

## Genes in the diagram
Gpam, Agpat1, Lpin1, Dgat1

## Metabolites
Coenzyme A; DG(22:1(13Z)/15:0/0:0); Dihydroxyacetone phosphate; Docosadienoyl-CoA; Erucoyl-CoA; Glycerol 3-phosphate; Hydrogen Ion; LysoPA(22:1(13Z)/0:0); NAD; NADH; PA(22:1(13Z)/15:0); Pentadecanoyl-CoA; Phosphate; TG(22:1(13Z)/15:0/22:2(13Z,16Z)); Water

## Reactions among these elements
1. Dihydroxyacetone phosphate + NADH => Glycerol 3-phosphate + NAD; enzyme: Glycerol-3-phosphate dehydrogenase [NAD(+)], cytoplasmic (Gpd1)
2. Erucoyl-CoA + Glycerol 3-phosphate => Coenzyme A + LysoPA(22:1(13Z)/0:0); enzyme: Glycerol-3-phosphate acyltransferase (Gpam)
3. LysoPA(22:1(13Z)/0:0) + Pentadecanoyl-CoA => Coenzyme A + PA(22:1(13Z)/15:0); enzyme: 1-Acyl-sn-glycerol-3-phosphate acyltransferase
4. PA(22:1(13Z)/15:0) + Water => DG(22:1(13Z)/15:0/0:0) + Phosphate; enzyme: Phosphatidate phosphatase
5. DG(22:1(13Z)/15:0/0:0) + Docosadienoyl-CoA => TG(22:1(13Z)/15:0/22:2(13Z,16Z)) + Coenzyme A; enzyme: Diacylglycerol O-acyltransferase

Pathway: De Novo Triacylglycerol Biosynthesis TG(22:1(13Z)/15:0/22:2(13Z,16Z)) (PW138449)